A KEGG organism pathway
Organism: Methylovorus sp. MP688 (Prokaryotes > Bacteria > Betaproteobacteria > Methylovorus) (part 6 of 6)
Derived from the reference map by orthology, which does not show that the pathway is active here.

[Further reactions]
* O-Phospho-L-serine <=> L-Cysteine. O-Phospho-L-serine + Hydrogen sulfide <=> L-Cysteine + Orthophosphate (R07274, EC 2.5.1.47). Catalysed by cysteine synthase: cysK.
* Thymine <=> Thymidine. Thymidine + Orthophosphate <=> Thymine + 2-Deoxy-D-ribose 1-phosphate (R01570, EC 2.4.2.2). Catalysed by purine/pyrimidine-nucleoside phosphorylase: MPQ_1622.
* dTTP <=> dTMP. dTTP + H2O <=> dTMP + Diphosphate (R11323, EC 3.6.1.-). Catalysed by nucleoside triphosphate pyrophosphatase: maf.
* Thymidine <=> dTMP. dTMP + H2O <=> Thymidine + Orthophosphate (R01569, EC 3.1.3.5). Catalysed by 5'/3'-nucleotidase: surE.
* 7,8-Diaminononanoate <=> 8-Amino-7-(carboxyamino)nonanoate. 7,8-Diaminononanoate + CO2 <=> 8-Amino-7-(carboxyamino)nonanoate (R12933, EC 6.3.3.3). Catalysed by dethiobiotin synthetase: bioD.
* Biotin <=> Biotinyl-5'-AMP. ATP + Biotin <=> Diphosphate + Biotinyl-5'-AMP (R01074, EC 6.3.4.15). Catalysed by BirA family transcriptional regulator, biotin operon repressor / biotin---[acetyl-CoA-carboxylase] ligase: birA (MPQ_0685).
* Biotinyl-5'-AMP <=> Holo-[carboxylase]. Biotinyl-5'-AMP + Apo-[carboxylase] <=> AMP + Holo-[carboxylase] (R05145, EC 6.3.4.15). Catalysed by BirA family transcriptional regulator, biotin operon repressor / biotin---[acetyl-CoA-carboxylase] ligase: birA.
* Urea <=> Urea-1-carboxylate. ATP + Urea + HCO3- <=> ADP + Orthophosphate + Urea-1-carboxylate (R00774, EC 6.3.4.6). Catalysed by urea/guanidine carboxylase: MPQ_0992.
* Urea-1-carboxylate <=> CO2. Urea-1-carboxylate + H2O <=> 2 CO2 + 2 Ammonia (R00005, EC 3.5.1.54). Catalysed by allophanate hydrolase: gatA (MPQ_0993).
* Urea <=> HCO3-. Urea + 2 H2O <=> HCO3- + 2 Ammonia (R13420, EC 3.5.1.5). Catalysed by urease subunit alpha: ureC (MPQ_0741); urease subunit beta: ureB (MPQ_0740); urease subunit gamma: ureA (MPQ_0739).
* HCO3- <=> CO2. HCO3- + H+ <=> CO2 + H2O (R10092, EC 4.2.1.1). Catalysed by carbonic anhydrase: cynT (MPQ_0512), MPQ_0585.
* alpha-Maltose 1-phosphate <=> Amylose. alpha-Maltose 1-phosphate + Amylose(n) <=> Orthophosphate + Amylose(n+2) (R09994, EC 2.4.99.16). Catalysed by starch synthase (maltosyl-transferring): amyA (MPQ_2503).
* Starch <=> Dextrin. Starch <=> Dextrin + Maltose (R02112, EC 3.2.1.1). Catalysed by maltose alpha-D-glucosyltransferase / alpha-amylase: MPQ_2504.
* Maltodextrin <=> Maltose. Maltodextrin + H2O <=> Maltose (R11262, EC 3.2.1.1). Catalysed by maltose alpha-D-glucosyltransferase / alpha-amylase: MPQ_2504.
* Maltose <=> alpha,alpha-Trehalose (R01557, EC 5.4.99.16). Catalysed by maltose alpha-D-glucosyltransferase / alpha-amylase: MPQ_2504.
* Maltose <=> D-Glucose. Amylose + n D-Glucose <=> n Maltose (R05196, EC 2.4.1.25). Catalysed by 4-alpha-glucanotransferase: MPQ_1348.
* S-Adenosyl-L-homocysteine <=> S-Inosyl-L-homocysteine. S-Adenosyl-L-homocysteine + H2O <=> S-Inosyl-L-homocysteine + Ammonia (R00193, EC 3.5.4.28). Catalysed by 5-methylthioadenosine/S-adenosylhomocysteine deaminase: ssnA.
* 7,8-Dihydrobiopterin <=> Biopterin. 7,8-Dihydrobiopterin + NADP+ <=> Biopterin + NADPH + H+ (R12644, EC 1.5.1.33). Catalysed by pteridine reductase: fabG (MPQ_0259).
* Tetrahydrobiopterin <=> Biopterin. Tetrahydrobiopterin + 2 NADP+ <=> Biopterin + 2 NADPH + 2 H+ (R01812, EC 1.5.1.33). Catalysed by pteridine reductase: fabG.
* 4a-Hydroxytetrahydrobiopterin <=> Dihydrobiopterin. 4a-Hydroxytetrahydrobiopterin <=> Dihydrobiopterin + H2O (R04734, EC 4.2.1.96). Catalysed by 4a-hydroxytetrahydrobiopterin dehydratase: MPQ_1552.
* Tetrahydrobiopterin <=> 7,8-Dihydrobiopterin. Tetrahydrobiopterin + NADP+ <=> 7,8-Dihydrobiopterin + NADPH + H+ (R11765, EC 1.5.1.3, 1.5.1.33). Catalysed by dihydrofolate reductase: folA; pteridine reductase: fabG.
* O-Acetyl-L-serine <=> S-Sulfo-L-cysteine. O-Acetyl-L-serine + Thiosulfate <=> S-Sulfo-L-cysteine + Acetate (R03132, EC 2.5.1.144). Catalysed by S-sulfo-L-cysteine synthase (O-acetyl-L-serine-dependent): MPQ_0977.
* L-2,4-Diaminobutanoate <=> 1,3-Diaminopropane. L-2,4-Diaminobutanoate <=> 1,3-Diaminopropane + CO2 (R07650, EC 4.1.1.86). Catalysed by L-2,4-diaminobutyrate decarboxylase: gadB (MPQ_0725).
* Reduced FMN <=> FMN. Reduced FMN + NADP+ <=> FMN + NADPH + H+ (R05706, EC 1.5.1.38). Catalysed by FMN reductase: MPQ_1964, MPQ_1995.
* Reduced FMN <=> Dimethylbenzimidazole. Reduced FMN + Oxygen <=> Dimethylbenzimidazole + D-Erythrose 4-phosphate + H2O (R09083, EC 1.13.11.79). Catalysed by 5,6-dimethylbenzimidazole synthase: MPQ_0158.
* 5,6,7,8-Tetrahydromethanopterin + Formaldehyde <=> 5,10-Methylenetetrahydromethanopterin. 5,6,7,8-Tetrahydromethanopterin + Formaldehyde <=> 5,10-Methylenetetrahydromethanopterin + H2O (R08058, EC 4.2.1.147). Catalysed by 5,6,7,8-tetrahydromethanopterin hydro-lyase: MPQ_1558, MPQ_1559, MPQ_2354, MPQ_2546.
* Methylamine <=> N-Methyl-L-glutamate. Methylamine + L-Glutamate <=> Ammonia + N-Methyl-L-glutamate (R01586, EC 2.1.1.21). Catalysed by methylamine---glutamate N-methyltransferase subunit A: MPQ_2364; methylamine---glutamate N-methyltransferase subunit B: MPQ_2363; methylamine---glutamate N-methyltransferase subunit C: gltB (MPQ_2362).
* Dimethylamine <=> Methylamine. Dimethylamine + H2O + Electron-transferring flavoprotein <=> Methylamine + Formaldehyde + Reduced electron-transferring flavoprotein (R01588, EC 1.5.8.1). Catalysed by dimethylamine/trimethylamine dehydrogenase: MPQ_2403.
* Trimethylamine <=> Dimethylamine. Trimethylamine + H2O + Electron-transferring flavoprotein <=> Dimethylamine + Formaldehyde + Reduced electron-transferring flavoprotein (R02511, EC 1.5.8.2). Catalysed by dimethylamine/trimethylamine dehydrogenase: MPQ_2403.
* Molybdoenzyme molybdenum cofactor <=> Guanylyl molybdenum cofactor. Molybdoenzyme molybdenum cofactor + GTP <=> Guanylyl molybdenum cofactor + Diphosphate (R11581, EC 2.7.7.77). Catalysed by molybdenum cofactor guanylyltransferase: mobA (MPQ_2288).
* Molybdoenzyme molybdenum cofactor <=> Cytidylyl molybdenum cofactor. Molybdoenzyme molybdenum cofactor + CTP <=> Cytidylyl molybdenum cofactor + Diphosphate (R11582, EC 2.7.7.76). Catalysed by molybdenum cofactor cytidylyltransferase: MPQ_1446.
* Propanoate <=> Propanoyl-CoA. ATP + Propanoate + CoA <=> AMP + Diphosphate + Propanoyl-CoA (R00925, EC 6.2.1.1). Catalysed by acetyl-CoA synthetase: acs.
* myo-Inositol 4-phosphate <=> myo-Inositol. myo-Inositol 4-phosphate + H2O <=> myo-Inositol + Orthophosphate (R01186, EC 3.1.3.25). Catalysed by myo-inositol-1(or 4)-monophosphatase: suhB.
* Glycerone <=> Glycerone phosphate. Phosphoenolpyruvate + Glycerone <=> Pyruvate + Glycerone phosphate (R01012, EC 2.7.1.121). Catalysed by phosphoenolpyruvate---glycerone phosphotransferase subunit DhaK: dak1 (MPQ_1202); phosphoenolpyruvate---glycerone phosphotransferase subunit DhaL: MPQ_1203.
* Creatinine <=> Creatine. Creatinine + H2O <=> Creatine (R01884, EC 3.5.2.10). Catalysed by creatinine amidohydrolase: MPQ_0987.
* 3'-Phosphoadenylyl sulfate <=> Adenylyl sulfate. 3'-Phosphoadenylyl sulfate + H2O <=> Adenylyl sulfate + Orthophosphate (R00508, EC 3.1.3.7). Catalysed by 3'(2'), 5'-bisphosphate nucleotidase: cysQ (MPQ_1400).
* sn-Glycerol 3-phosphate <=> Glycerone phosphate. sn-Glycerol 3-phosphate + NAD+ <=> Glycerone phosphate + NADH + H+ (R00842, EC 1.1.1.94). Catalysed by glycerol-3-phosphate dehydrogenase (NAD(P)+): gpsA (MPQ_0581).
* sn-Glycerol 3-phosphate <=> Glycerone phosphate. sn-Glycerol 3-phosphate + NADP+ <=> Glycerone phosphate + NADPH + H+ (R00844, EC 1.1.1.94). Catalysed by glycerol-3-phosphate dehydrogenase (NAD(P)+): gpsA.
* sn-Glycerol 3-phosphate <=> 1-Acyl-sn-glycerol 3-phosphate. Acyl phosphate + sn-Glycerol 3-phosphate <=> 1-Acyl-sn-glycerol 3-phosphate + Orthophosphate (R12241, EC 2.3.1.275). Catalysed by acyl phosphate:glycerol-3-phosphate acyltransferase: MPQ_2322.
* 1-Organyl-2-lyso-sn-glycero-3-phosphocholine <=> 1-Radyl-2-acyl-sn-glycero-3-phosphocholine. 1-Radyl-2-acyl-sn-glycero-3-phosphocholine + H2O <=> 1-Organyl-2-lyso-sn-glycero-3-phosphocholine + Carboxylate (R07387, EC 3.1.1.4). Catalysed by phospholipase A1/A2: pldA.
* 1,2-Diacyl-sn-glycerol <=> Phosphatidate. ATP + 1,2-Diacyl-sn-glycerol <=> ADP + Phosphatidate (R02240, EC 2.7.1.107). Catalysed by diacylglycerol kinase (ATP): dgkA (MPQ_1876).
* 1,2-Diacyl-sn-glycerol <=> 1,2-Diacyl-3-alpha-D-glucosyl-sn-glycerol. UDP-glucose + 1,2-Diacyl-sn-glycerol <=> UDP + 1,2-Diacyl-3-alpha-D-glucosyl-sn-glycerol (R10850, EC 2.4.1.337). Catalysed by 1,2-diacylglycerol 3-alpha-glucosyltransferase: MPQ_1874.
* Phosphatidylethanolamine <=> Phosphatidate. Phosphatidylethanolamine + H2O <=> Ethanolamine + Phosphatidate (R02051, EC 3.1.4.4). Catalysed by phospholipase D1/2: cls.
* Ethanolamine <=> Acetaldehyde. Ethanolamine <=> Acetaldehyde + Ammonia (R00749, EC 4.3.1.7). Catalysed by ethanolamine ammonia-lyase large subunit: eutB (MPQ_0997); ethanolamine ammonia-lyase small subunit: eutC (MPQ_0998).
* Phosphatidylglycerophosphate <=> Phosphatidylglycerol. Phosphatidylglycerophosphate + H2O <=> Phosphatidylglycerol + Orthophosphate (R02029, EC 3.1.3.27). Catalysed by phosphatidylglycerophosphatase A: pgpA (MPQ_2136).
* CDP-diacylglycerol + Phosphatidylglycerol <=> Cardiolipin. Phosphatidylglycerol + CDP-diacylglycerol <=> Cardiolipin + CMP (R02030, EC 2.7.8.41). Catalysed by cardiolipin synthase (CMP-forming): pgsA (MPQ_1049).
* Cardiolipin <=> Phosphatidylglycerol. 2 Phosphatidylglycerol <=> Cardiolipin + Glycerol (R07390, EC 2.7.8.-). Catalysed by cardiolipin synthase A/B: MPQ_2389.
* D-Glucose 6-phosphate <=> D-Glucose. ATP + D-Glucose <=> ADP + D-Glucose 6-phosphate (R00299, EC 2.7.1.2). Catalysed by glucokinase: nagC.
* D-Glucose 6-phosphate <=> D-Fructose 6-phosphate (R00771, EC 5.3.1.9). Catalysed by glucose-6-phosphate isomerase: pgi.
* D-Ornithine <=> 5-Amino-2-oxopentanoic acid. D-Ornithine + 2-Oxo acid <=> 5-Amino-2-oxopentanoic acid + D-Amino acid (R02459, EC 2.6.1.21). Catalysed by D-alanine transaminase: MPQ_2488.
* Cys-Gly <=> Glycine + L-Cysteine. Cys-Gly + H2O <=> L-Cysteine + Glycine (R00899, EC 3.4.11.1). Catalysed by leucyl aminopeptidase: pepB (MPQ_0251), MPQ_0693.
* Glutathione <=> R-S-Glutathione. RX + Glutathione <=> Halide + R-S-Glutathione (R03522, EC 2.5.1.18). Catalysed by glutathione S-transferase: MPQ_2192.
* R-S-Cysteinylglycine <=> S-Substituted L-cysteine. R-S-Cysteinylglycine + H2O <=> S-Substituted L-cysteine + Glycine (R04951, EC 3.4.11.1). Catalysed by leucyl aminopeptidase: pepB, MPQ_0693.
* Glutathione disulfide <=> Glutathione. Hydrogen peroxide + 2 Glutathione <=> Glutathione disulfide + 2 H2O (R00274, EC 1.11.1.9). Catalysed by glutathione peroxidase: btuE (MPQ_1669).
* L-Fuculose 1-phosphate <=> Glycerone phosphate. L-Fuculose 1-phosphate <=> Glycerone phosphate + (S)-Lactaldehyde (R02262, EC 4.1.2.17). Catalysed by L-fuculose-phosphate aldolase: MPQ_0893.
* Peptide <=> L-Proline. Peptide + H2O <=> L-Proline + Peptide (R00135, EC 3.4.11.5). Catalysed by proline iminopeptidase: MPQ_2308.
* 4-Hydroxy-2-oxoglutarate <=> Glyoxylate. 4-Hydroxy-2-oxoglutarate <=> Pyruvate + Glyoxylate (R00470, EC 4.1.3.42). Catalysed by 2-dehydro-3-deoxyphosphogluconate aldolase / (4S)-4-hydroxy-2-oxoglutarate aldolase: eda.
* Formamide <=> Ammonia. Formamide + H2O <=> Formate + Ammonia (R00524, EC 3.5.1.49). Catalysed by formamidase: MPQ_0731.
* ITP <=> IMP. ITP + H2O <=> IMP + Diphosphate (R00720, EC 3.6.1.66). Catalysed by XTP/dITP diphosphohydrolase: MPQ_0046.
* ITP <=> IDP. ATP + IDP <=> ADP + ITP (R00722, EC 2.7.4.6). Catalysed by nucleoside-diphosphate kinase: ndk.
* Ethanol <=> Acetaldehyde. Ethanol + NADP+ <=> Acetaldehyde + NADPH + H+ (R00746, EC 1.1.1.2). Catalysed by alcohol dehydrogenase (NADP+): adhP (MPQ_0552).
* Sucrose 6'-phosphate <=> UDP-glucose. UDP-glucose + D-Fructose 6-phosphate <=> UDP + Sucrose 6'-phosphate (R00766, EC 2.4.1.14). Catalysed by sucrose-phosphate synthase: MPQ_2706.
* ADP-ribose <=> D-Ribose 5-phosphate. ADP-ribose + H2O <=> AMP + D-Ribose 5-phosphate (R01054, EC 3.6.1.13, 3.6.1.-). Catalysed by ADP-ribose diphosphatase: MPQ_0723.
* O-Acetyl-L-homoserine <=> L-Homocysteine. O-Acetyl-L-homoserine + Hydrogen sulfide <=> L-Homocysteine + Acetate (R01287, EC 2.5.1.49). Catalysed by O-acetylhomoserine (thiol)-lyase: met17.
* Acyl-[acyl-carrier protein] <=> trans-2,3-Dehydroacyl-[acyl-carrier protein]. Acyl-[acyl-carrier protein] + NADP+ <=> trans-2,3-Dehydroacyl-[acyl-carrier protein] + NADPH + H+ (R01404, EC 1.3.1.10). Catalysed by enoyl-[acyl-carrier protein] reductase I: fabI.
* D-Xylose <=> D-Xylonolactone. D-Xylose + NAD+ <=> D-Xylonolactone + NADH + H+ (R01429, EC 1.1.1.121, 1.1.1.175). Catalysed by D-xylose 1-dehydrogenase (NADP+, D-xylono-1,5-lactone-forming): mviM (MPQ_0833).
* D-Xylose <=> D-Xylonolactone. D-Xylose + NADP+ <=> D-Xylonolactone + NADPH + H+ (R01430, EC 1.1.1.179). Catalysed by D-xylose 1-dehydrogenase (NADP+, D-xylono-1,5-lactone-forming): mviM.
* Cob(I)alamin <=> Cobamide coenzyme. ATP + Cob(I)alamin <=> Triphosphate + Cobamide coenzyme (R01492, EC 2.5.1.17). Catalysed by cob(I)alamin adenosyltransferase: MPQ_2098; cob(I)alamin adenosyltransferase: btuR.
* Deoxycytidine <=> dCMP. dCMP + H2O <=> Deoxycytidine + Orthophosphate (R01664, EC 3.1.3.5). Catalysed by 5'/3'-nucleotidase: surE.
* (R)-S-Lactoylglutathione <=> (R)-Lactate. (R)-S-Lactoylglutathione + H2O <=> Glutathione + (R)-Lactate (R01736, EC 3.1.2.6). Catalysed by hydroxyacylglutathione hydrolase: gloB (MPQ_1526).
* O-Acetyl-L-homoserine <=> L-Homoserine. Acetyl-CoA + L-Homoserine <=> CoA + O-Acetyl-L-homoserine (R01776, EC 2.3.1.31). Catalysed by homoserine O-acetyltransferase/O-succinyltransferase: met2.
* O-Acetyl-L-homoserine <=> L-Homocysteine. O-Acetyl-L-homoserine + Thiosulfate + Thioredoxin + H+ <=> L-Homocysteine + Sulfite + Thioredoxin disulfide + Acetate (R02026). Catalysed by O-acetylhomoserine (thiol)-lyase: met17.
* Arachidonate <=> Phosphatidylcholine. Phosphatidylcholine + H2O <=> 1-Acyl-sn-glycero-3-phosphocholine + Arachidonate (R01317, EC 3.1.1.4). Catalysed by phospholipase A1/A2: pldA.
* Nicotinamide-beta-riboside <=> Nicotinamide D-ribonucleotide. Nicotinamide D-ribonucleotide + H2O <=> Nicotinamide-beta-riboside + Orthophosphate (R02323, EC 3.1.3.5). Catalysed by 5'/3'-nucleotidase: surE.
* Nicotinamide D-ribonucleotide <=> NAD+. ATP + Nicotinamide D-ribonucleotide <=> Diphosphate + NAD+ (R00137, EC 2.7.7.18). Catalysed by nicotinate-nucleotide adenylyltransferase: nadD.
* Nicotinamide D-ribonucleotide <=> Nicotinate D-ribonucleotide. Nicotinamide D-ribonucleotide + H2O <=> Nicotinate D-ribonucleotide + Ammonia (R02322, EC 3.5.1.42). Catalysed by nicotinamide-nucleotide amidase: MPQ_2137.
* Deoxyuridine <=> dUMP. dUMP + H2O <=> Deoxyuridine + Orthophosphate (R02102, EC 3.1.3.5). Catalysed by 5'/3'-nucleotidase: surE.
* (R)-S-Lactoylglutathione <=> Methylglyoxal. (R)-S-Lactoylglutathione <=> Glutathione + Methylglyoxal (R02530, EC 4.4.1.5). Catalysed by lactoylglutathione lyase: MPQ_1931.
* beta-D-Fructose 6-phosphate <=> alpha-D-Glucose 6-phosphate. alpha-D-Glucose 6-phosphate <=> beta-D-Fructose 6-phosphate (R02740, EC 5.3.1.9). Catalysed by glucose-6-phosphate isomerase: pgi.
* 3-Oxoacyl-[acyl-carrier protein] <=> (3R)-3-Hydroxyacyl-[acyl-carrier protein]. (3R)-3-Hydroxyacyl-[acyl-carrier protein] + NADP+ <=> 3-Oxoacyl-[acyl-carrier protein] + NADPH + H+ (R02767, EC 1.1.1.100). Catalysed by 3-oxoacyl-[acyl-carrier protein] reductase: MPQ_1460, MPQ_2424.
* (3R)-3-Hydroxyacyl-[acyl-carrier protein] <=> trans-2,3-Dehydroacyl-[acyl-carrier protein]. (3R)-3-Hydroxyacyl-[acyl-carrier protein] <=> trans-2,3-Dehydroacyl-[acyl-carrier protein] + H2O (R10208, EC 4.2.1.59). Catalysed by 3-hydroxyacyl-[acyl-carrier protein] dehydratase / trans-2-decenoyl-[acyl-carrier protein] isomerase: fabA; 3-hydroxyacyl-[acyl-carrier-protein] dehydratase: MPQ_1473.
* UDP-N-acetylmuramoyl-L-alanine <=> UDP-N-acetylmuramoyl-L-alanyl-D-glutamate. ATP + UDP-N-acetylmuramoyl-L-alanine + D-Glutamate <=> ADP + Orthophosphate + UDP-N-acetylmuramoyl-L-alanyl-D-glutamate (R02783, EC 6.3.2.9). Catalysed by UDP-N-acetylmuramoylalanine--D-glutamate ligase: murD (MPQ_0479).
* UDPMurNAc(oyl-L-Ala-D-gamma-Glu-L-Lys-D-Ala-D-Ala) <=> MurAc(oyl-L-Ala-D-gamma-Glu-L-Lys-D-Ala-D-Ala)-diphospho-undecaprenol. UDPMurNAc(oyl-L-Ala-D-gamma-Glu-L-Lys-D-Ala-D-Ala) + di-trans,poly-cis-Undecaprenyl phosphate <=> UMP + MurAc(oyl-L-Ala-D-gamma-Glu-L-Lys-D-Ala-D-Ala)-diphospho-undecaprenol (R05629, EC 2.7.8.13). Catalysed by phospho-N-acetylmuramoyl-pentapeptide-transferase: rfe.
* MurAc(oyl-L-Ala-D-gamma-Glu-L-Lys-D-Ala-D-Ala)-diphospho-undecaprenol <=> Undecaprenyl-diphospho-N-acetylmuramoyl-(N-acetylglucosamine)-L-alanyl-gamma-D-glutamyl-L-lysyl-D-alanyl-D-alanine. MurAc(oyl-L-Ala-D-gamma-Glu-L-Lys-D-Ala-D-Ala)-diphospho-undecaprenol + UDP-N-acetyl-alpha-D-glucosamine <=> Undecaprenyl-diphospho-N-acetylmuramoyl-(N-acetylglucosamine)-L-alanyl-gamma-D-glutamyl-L-lysyl-D-alanyl-D-alanine + UDP (R05662, EC 2.4.1.227). Catalysed by UDP-N-acetylglucosamine--N-acetylmuramyl-(pentapeptide) pyrophosphoryl-undecaprenol N-acetylglucosamine transferase: murG.
* XTP <=> Xanthosine 5'-phosphate. XTP + H2O <=> Xanthosine 5'-phosphate + Diphosphate (R02720, EC 3.6.1.66). Catalysed by XTP/dITP diphosphohydrolase: MPQ_0046.
* Pantetheine <=> Pantetheine 4'-phosphate. ATP + Pantetheine <=> ADP + Pantetheine 4'-phosphate (R02971, EC 2.7.1.33). Catalysed by type III pantothenate kinase: MPQ_0686.
* UDP-N-acetylmuramoyl-L-alanine <=> UDP-N-acetylmuramate. ATP + UDP-N-acetylmuramate + L-Alanine <=> ADP + Orthophosphate + UDP-N-acetylmuramoyl-L-alanine (R03193, EC 6.3.2.8). Catalysed by UDP-N-acetylmuramate--alanine ligase: murC (MPQ_0482).
* 3'-AMP <=> Adenosine. 3'-AMP + H2O <=> Adenosine + Orthophosphate (R01562, EC 3.1.3.6). Catalysed by 5'/3'-nucleotidase: surE.
* 3'-UMP <=> Uridine. 3'-UMP + H2O <=> Uridine + Orthophosphate (R01877, EC 3.1.3.6). Catalysed by 5'/3'-nucleotidase: surE.
* Carbamate <=> Carbamoyl phosphate. ATP + Carbamate <=> ADP + Carbamoyl phosphate (R01395, EC 6.3.5.5). Catalysed by carbamoyl-phosphate synthase large subunit: carB; carbamoyl-phosphate synthase small subunit: carA.
* L-Selenocysteine <=> L-Alanine + Hydrogen selenide. L-Selenocysteine + Reduced acceptor <=> Hydrogen selenide + L-Alanine + Acceptor (R03599, EC 4.4.1.16). Catalysed by cysteine desulfurase / selenocysteine lyase: csdB (MPQ_2104).
* Linoleate <=> Phosphatidylcholine. Phosphatidylcholine + H2O <=> 1-Acyl-sn-glycero-3-phosphocholine + Linoleate (R07064, EC 3.1.1.4). Catalysed by phospholipase A1/A2: pldA.
* Glutaminyl-tRNA <=> L-Glutamine. ATP + L-Glutamine + tRNA(Gln) <=> AMP + Diphosphate + Glutaminyl-tRNA (R03652, EC 6.1.1.18). Catalysed by glutaminyl-tRNA synthetase: glnS (MPQ_0684).
* Phylloquinone <=> Phylloquinol. Phylloquinone + NADH + H+ <=> Phylloquinol + NAD+ (R03816, EC 1.6.5.2). Catalysed by NAD(P)H dehydrogenase (quinone): wrbA, MPQ_1030; NAD(P)H dehydrogenase (quinone): MPQ_0568.
* Glutaminyl-tRNA <=> L-Glutamyl-tRNA(Gln). Glutaminyl-tRNA + L-Glutamate + Orthophosphate + ADP <=> L-Glutamyl-tRNA(Gln) + L-Glutamine + ATP + H2O (R03905, EC 6.3.5.7). Catalysed by aspartyl-tRNA(Asn)/glutamyl-tRNA(Gln) amidotransferase subunit A: MPQ_2479; aspartyl-tRNA(Asn)/glutamyl-tRNA(Gln) amidotransferase subunit B: gatB (MPQ_2478); aspartyl-tRNA(Asn)/glutamyl-tRNA(Gln) amidotransferase subunit C: gatC (MPQ_2480).
* 3'-CMP <=> Cytidine. 3'-CMP + H2O <=> Cytidine + Orthophosphate (R02370, EC 3.1.3.6). Catalysed by 5'/3'-nucleotidase: surE.
* O-1-Alk-1-enyl-2-acyl-sn-glycero-3-phosphoethanolamine <=> 2-Acyl-1-(1-alkenyl)-sn-glycero-3-phosphate. O-1-Alk-1-enyl-2-acyl-sn-glycero-3-phosphoethanolamine + H2O <=> 2-Acyl-1-(1-alkenyl)-sn-glycero-3-phosphate + Ethanolamine (R07385, EC 3.1.4.4). Catalysed by phospholipase D1/2: cls.
* L-Selenocystathionine <=> Selenohomocysteine. L-Selenocystathionine + H2O <=> Selenohomocysteine + Ammonia + Pyruvate (R04941, EC 4.4.1.13). Catalysed by cysteine-S-conjugate beta-lyase: metC.
* Selenohomocysteine <=> L-Selenomethionine. Selenohomocysteine + 5-Methyltetrahydropteroyltri-L-glutamate <=> L-Selenomethionine + Tetrahydropteroyltri-L-glutamate (R09365, EC 2.1.1.13, 2.1.1.14). Catalysed by 5-methyltetrahydrofolate--homocysteine methyltransferase: metH; 5-methyltetrahydropteroyltriglutamate--homocysteine methyltransferase: metE.
* L-Selenomethionine <=> Selenomethionyl-tRNA(Met). ATP + L-Selenomethionine + tRNA(Met) <=> AMP + Diphosphate + Selenomethionyl-tRNA(Met) (R04773, EC 6.1.1.10). Catalysed by methionyl-tRNA synthetase: metG (MPQ_1153).
* Guanosine 3'-phosphate <=> Guanosine. Guanosine 3'-phosphate + H2O <=> Guanosine + Orthophosphate (R02148, EC 3.1.3.6). Catalysed by 5'/3'-nucleotidase: surE.
* Chloroacetaldehyde <=> 2-Chloroethanol. 2-Chloroethanol + 2 Ferricytochrome cL <=> Chloroacetaldehyde + 2 Ferrocytochrome cL + 2 H+ (R09128, EC 1.1.2.7). Catalysed by methanol dehydrogenase (cytochrome c) subunit 1: MPQ_0771; methanol dehydrogenase (cytochrome c) subunit 2: MPQ_0774.
* cis-2-Chloro-4-carboxymethylenebut-2-en-1,4-olide <=> 2-Chloromaleylacetate. cis-2-Chloro-4-carboxymethylenebut-2-en-1,4-olide + H2O <=> 2-Chloromaleylacetate (R05511, EC 3.1.1.45). Catalysed by carboxymethylenebutenolidase: MPQ_2698.
* 1-(1-Alkenyl)-sn-glycero-3-phosphoethanolamine <=> O-1-Alk-1-enyl-2-acyl-sn-glycero-3-phosphoethanolamine. O-1-Alk-1-enyl-2-acyl-sn-glycero-3-phosphoethanolamine + H2O <=> 1-(1-Alkenyl)-sn-glycero-3-phosphoethanolamine + Carboxylate (R07379, EC 3.1.1.4). Catalysed by phospholipase A1/A2: pldA.
* 4-Fluoromuconolactone <=> 2-Maleylacetate. 4-Fluoromuconolactone + H2O <=> 2-Maleylacetate + Hydrofluoric acid (R08121, EC 3.1.1.45). Catalysed by carboxymethylenebutenolidase: MPQ_2698.
* Ethanol <=> Acetaldehyde. Ethanol + 2 Ferricytochrome cL <=> Acetaldehyde + 2 Ferrocytochrome cL + 2 H+ (R09127, EC 1.1.2.7). Catalysed by methanol dehydrogenase (cytochrome c) subunit 1: MPQ_0771; methanol dehydrogenase (cytochrome c) subunit 2: MPQ_0774.
* Furfural <=> 2-Furoate. Furfural + H2O + Oxygen <=> 2-Furoate + Hydrogen peroxide (R10212). Catalysed by 5-(hydroxymethyl)furfural/furfural oxidase: betA (MPQ_0130).
* (S)-2-Aminobutanoate <=> 2-Oxobutanoate. (S)-2-Aminobutanoate + 2-Oxoglutarate <=> 2-Oxobutanoate + L-Glutamate (R10991, EC 2.6.1.42). Catalysed by branched-chain amino acid aminotransferase: MPQ_2095.
* (S)-2-Aminobutanoate <=> gamma-L-Glutamyl-L-2-aminobutyrate. ATP + L-Glutamate + (S)-2-Aminobutanoate <=> ADP + Orthophosphate + gamma-L-Glutamyl-L-2-aminobutyrate (R10993, EC 6.3.2.2). Catalysed by glutamate---cysteine ligase: MPQ_2529.
* gamma-L-Glutamyl-L-2-aminobutyrate <=> Ophthalmate. ATP + gamma-L-Glutamyl-L-2-aminobutyrate + Glycine <=> ADP + Orthophosphate + Ophthalmate (R10994, EC 6.3.2.3). Catalysed by glutathione synthase: MPQ_2530.
* H. pylori KDO2-lipid IVA <=> Stearoyl-KDO2-lipid IVA. Octadecanoyl-[acyl-carrier protein] + H. pylori KDO2-lipid IVA <=> Stearoyl-KDO2-lipid IVA + Acyl-carrier protein (R12193, EC 2.3.1.-). Catalysed by Kdo2-lipid IVA lauroyltransferase/acyltransferase: htrB.
* Acyl-[acyl-carrier protein] <=> Acyl phosphate. Acyl-[acyl-carrier protein] + Orthophosphate <=> Acyl phosphate + Acyl-carrier protein (R12240, EC 2.3.1.274). Catalysed by phosphate acyltransferase: plsX (MPQ_1463).
* Acyl-[acyl-carrier protein] + Malonyl-[acyl-carrier protein] <=> 3-Oxoacyl-[acyl-carrier protein] + CO2 + Acyl-carrier protein (R02768, EC 2.3.1.179, 2.3.1.41). Catalysed by 3-oxoacyl-[acyl-carrier-protein] synthase I: fabB; 3-oxoacyl-[acyl-carrier-protein] synthase II: MPQ_1270, MPQ_1458.

[Other genes on the map]
* ccoN (MPQ_2093): cytochrome c oxidase, cbb3-type, subunit I [K00404; EC 7.1.1.9]
* ccoO (MPQ_2092): cytochrome c oxidase, cbb3-type, subunit II [K00405]
* cccA (MPQ_2090): cytochrome c oxidase, cbb3-type, subunit III [K00406]
* qcrA (MPQ_0296): ubiquinol-cytochrome c reductase, iron-sulfur subunit [K00411; EC 7.1.1.8]
* qcrB (MPQ_0297): Cytochrome b/b6 domain protein [K00412]
* cyt1 (MPQ_0298): cytochrome c1 [K00413]
* ole1 (MPQ_0350): fatty acid desaturase [K00507; EC 1.14.19.1]
* MPQ_1379: Stearoyl-CoA 9-desaturase [K00507; EC 1.14.19.1]
* atpB (MPQ_2764): ATP synthase F0, A subunit [K02108]
* atpF (MPQ_2762): ATP synthase F0, B subunit [K02109]
* atpA (MPQ_2760): ATP synthase F1, alpha subunit [K02111; EC 7.1.2.2, 7.2.2.1]
* atpD (MPQ_2758): ATP synthase F1, beta subunit [K02112; EC 7.1.2.2, 7.2.2.1]
* atpH (MPQ_2761): ATP synthase F1, delta subunit [K02113]
* atpC (MPQ_2757): ATP synthase F1, epsilon subunit [K02114]
* atpG (MPQ_2759): ATP synthase F1, gamma subunit [K02115]
* cox11 (MPQ_1285): cytochrome c oxidase assembly protein CtaG/Cox11 [K02258]
* cyoB (MPQ_1286): cytochrome c oxidase, subunit I [K02274; EC 7.1.1.9]
* cyoA (MPQ_1287): cytochrome c oxidase, subunit II [K02275; EC 7.1.1.9]
* cyoC (MPQ_1283): Cytochrome-c oxidase [K02276; EC 7.1.1.9]
* MPQ_1918: lipopolysaccharide heptosyltransferase I [K02841; EC 2.4.99.23]
* rfaF (MPQ_1903): lipopolysaccharide heptosyltransferase II [K02843; EC 2.4.99.24]
* MPQ_1917: glycosyl transferase group 1 [K02844; EC 2.4.1.-]
* MPQ_1916: lipopolysaccharide kinase [K02848; EC 2.7.1.235]
* ftsI (MPQ_0475): Peptidoglycan glycosyltransferase [K03587; EC 3.4.16.4]
* mrcB (MPQ_2435): monofunctional biosynthetic peptidoglycan transglycosylase [K03814; EC 2.4.99.28]
* ndh (MPQ_2302): FAD-dependent pyridine nucleotide-disulfide oxidoreductase [K03885; EC 1.6.5.9]
* mrcA (MPQ_2454): penicillin-binding protein, 1A family [K05366; EC 2.4.99.28, 3.4.16.4]
* pbpC (MPQ_1131): penicillin-binding protein 1C [K05367; EC 2.4.99.28]
* MPQ_2484: penicillin-binding protein 2 [K05515; EC 3.4.16.4]
* MPQ_2487: Beta-lactamase [K07258; EC 3.4.16.4]
* dacB (MPQ_0450): D-alanyl-D-alanine carboxypeptidase/D-alanyl-D-alanine-endopeptidase [K07259; EC 3.4.16.4, 3.4.21.-]
* MPQ_0390: cytochrome c class I [K08738]
* MPQ_1988: putative cytochrome c precursor protein [K08738]
* hisJ (MPQ_0772): extracellular solute-binding protein family 3 [K16254]
* MPQ_2305: extracellular solute-binding protein family 3 [K16254]
* MPQ_0015: cytochrome c class I [K16255]
* MPQ_0773: cytochrome c class I [K16255]
* MPQ_2303: cytochrome c class I [K16255]
* MPQ_2304: cytochrome c class I [K16255]
* MPQ_2632: MxaA protein, putative [K16256]
* MPQ_0904: von Willebrand factor type A [K16257]
* MPQ_0779: MxaK protein, putative [K16258]
* MPQ_2634: conserved hypothetical protein [K16258]
* MPQ_0780: MxaL protein, putative [K16259]
* MPQ_0902: von Willebrand factor type A [K16259]
* MPQ_2635: von Willebrand factor, type A [K16259]
* MPQ_0781: MxaD protein, putative [K16260]

The pathway described above: Metabolic pathways - Methylovorus sp. MP688
KEGG pathway mep01100

[Modules complete in this genome]
* Valine/isoleucine biosynthesis, pyruvate => valine / 2-oxobutanoate => isoleucine (M00019)
* Cysteine biosynthesis, serine => cysteine (M00021)
* Shikimate pathway, phosphoenolpyruvate + erythrose-4P => chorismate (M00022)
* Tryptophan biosynthesis, chorismate => tryptophan (M00023)
* Tetrahydrofolate biosynthesis, GTP => THF (M00126)
* Histidine biosynthesis, PRPP => histidine (M00026)
* Ornithine biosynthesis, glutamate => ornithine (M00028)
* De novo purine biosynthesis, PRPP + glutamine => IMP (M00048)
* Adenine ribonucleotide biosynthesis, IMP => ADP,ATP (M00049)
* Guanine ribonucleotide biosynthesis, IMP => GDP,GTP (M00050)
* Pyrimidine ribonucleotide biosynthesis, UMP => UDP/UTP,CDP/CTP (M00052)
* Deoxyribonucleotide biosynthesis, ADP/GDP/CDP/UDP => dATP/dGTP/dCTP/dUTP (M00053)
* beta-Oxidation, acyl-CoA synthesis (M00086)
* CMP-KDO biosynthesis, ribulose-5P => CMP-KDO (M00063)
* ADP-LDmanHep biosynthesis, sedoheptulose-7P => ADP-LDmanHep (M00064)
* C1-unit interconversion, prokaryotes (M00140)
* NADH:quinone oxidoreductase, prokaryotes (M00144)
* Citrate cycle, first carbon oxidation, oxaloacetate => 2-oxoglutarate (M00010)
* Glycolysis, core module involving three-carbon compounds (M00002)
* Pentose phosphate pathway (Pentose phosphate cycle) (M00004)
* PRPP biosynthesis, ribose-5P => PRPP (M00005)
* Pentose phosphate pathway, oxidative phase, glucose-6P => ribulose-5P (M00006)
* NAD biosynthesis, aspartate => quinolinate => NAD (M00115)
* Glutathione biosynthesis, glutamate => glutathione (M00118)
* Pentose phosphate pathway, non-oxidative phase, fructose-6P => ribose-5P (M00007)
* Entner-Doudoroff pathway, glucose-6P => glyceraldehyde-3P + pyruvate (M00008)
* Proline biosynthesis, glutamate => proline (M00015)
* Lysine biosynthesis, succinyl-DAP pathway, aspartate => lysine (M00016)
* Threonine biosynthesis, aspartate => homoserine => threonine (M00018)
* Coenzyme A biosynthesis, pantothenate => CoA (M00120)
* Heme biosynthesis, plants and bacteria, glutamate => heme (M00121)
* Cobalamin biosynthesis, cobyrinate a,c-diamide => cobalamin (M00122)
* Biotin biosynthesis, pimeloyl-ACP/CoA => biotin (M00123)
* Cytochrome bc1 complex respiratory unit (M00151)
* Cytochrome c oxidase, prokaryotes (M00155)
* UDP-Glc biosynthesis, Glc => UDP-Glc (M00549)
* Assimilatory nitrate reduction, nitrate => ammonia (M00531)
* Trehalose biosynthesis, D-glucose-1P => trehalose (M00565)
* Isoleucine biosynthesis, threonine => 2-oxobutanoate => isoleucine (M00570)
* Pimeloyl-ACP biosynthesis, BioC-BioH pathway, malonyl-ACP => pimeloyl-ACP (M00572)
* Pentose phosphate pathway, archaea, fructose-6P => ribose-5P (M00580)
* Leucine biosynthesis, 2-oxoisovalerate => 2-oxoisocaproate (M00432)
* Fatty acid biosynthesis, initiation (M00082)
* Fatty acid biosynthesis, elongation (M00083)
* Pyruvate oxidation, pyruvate => acetyl-CoA (M00307)
* Phosphatidylethanolamine (PE) biosynthesis, PA => PS => PE (M00093)
* Arginine biosynthesis, ornithine => arginine (M00844)
* Siroheme biosynthesis, glutamyl-tRNA => siroheme (M00846)
* dTDP-L-Rha biosynthesis, Glc-1P => dTDP-L-Rha (M00793)
* Glycogen biosynthesis, glucose-1P => glycogen/starch (M00854)
* Lipoic acid biosynthesis, plants and bacteria, octanoyl-ACP => dihydrolipoyl-E2/H (M00881)
* Molybdenum cofactor biosynthesis, GTP => molybdenum cofactor (M00880)
* Pyrimidine deoxyribonucleotide biosynthesis, UDP => dTTP (M00938)
* UDP-GlcNAc biosynthesis, prokaryotes, Fru-6P => UDP-GlcNAc (M00909)
* UDP-MurNAc biosynthesis, Fru-6P => UDP-MurNAc (M00995)
* PreQ1 biosynthesis, GTP => 7-Aminomethyl-7-deazaguanine (M00988)
* UDP-MurNAc biosynthesis, anhMurNAc => UDP-MurNAc (M00996)
* Sulfide oxidation, sulfide => sulfur (M00985)
* GDP-Man biosynthesis, Fru-6P => GDP-Man (M01000)

[Related pathways]
* Glycolysis / Gluconeogenesis; Citrate cycle (TCA cycle); Pentose phosphate pathway; Pentose and glucuronate interconversions; Fructose and mannose metabolism; Galactose metabolism; Ascorbate and aldarate metabolism; Fatty acid biosynthesis; Fatty acid degradation; Ubiquinone and other terpenoid-quinone biosynthesis; Oxidative phosphorylation; Arginine biosynthesis; Purine metabolism; Pyrimidine metabolism; Alanine, aspartate and glutamate metabolism; Glycine, serine and threonine metabolism; Monobactam biosynthesis; Cysteine and methionine metabolism; Valine, leucine and isoleucine degradation; Valine, leucine and isoleucine biosynthesis; Lysine biosynthesis; Lysine degradation; Arginine and proline metabolism; Carbapenem biosynthesis; Histidine metabolism; Tyrosine metabolism; Phenylalanine metabolism; Chlorocyclohexane and chlorobenzene degradation; Benzoate degradation; Fluorobenzoate degradation; Furfural degradation; Tryptophan metabolism; Phenylalanine, tyrosine and tryptophan biosynthesis; Novobiocin biosynthesis; beta-Alanine metabolism; Selenocompound metabolism; Cyanoamino acid metabolism; D-Amino acid metabolism; Glutathione metabolism; Starch and sucrose metabolism; Amino sugar and nucleotide sugar metabolism; Streptomycin biosynthesis; Polyketide sugar unit biosynthesis; Acarbose and validamycin biosynthesis; Lipopolysaccharide biosynthesis; O-Antigen nucleotide sugar biosynthesis; Exopolysaccharide biosynthesis; Peptidoglycan biosynthesis; Teichoic acid biosynthesis; Glycerolipid metabolism; Inositol phosphate metabolism; Glycerophospholipid metabolism; Ether lipid metabolism; alpha-Linolenic acid metabolism; Pyruvate metabolism; Toluene degradation; Glyoxylate and dicarboxylate metabolism; Nitrotoluene degradation; Propanoate metabolism; Butanoate metabolism; C5-Branched dibasic acid metabolism; One carbon pool by folate; Methane metabolism; Carbon fixation by Calvin cycle; Other carbon fixation pathways; Thiamine metabolism; Riboflavin metabolism; Vitamin B6 metabolism; Nicotinate and nicotinamide metabolism; Pantothenate and CoA biosynthesis; Biotin metabolism; Lipoic acid metabolism; Folate biosynthesis; Atrazine degradation; Porphyrin metabolism; Terpenoid backbone biosynthesis; Carotenoid biosynthesis; Nitrogen metabolism; Sulfur metabolism; Biosynthesis of various plant secondary metabolites; Biosynthesis of unsaturated fatty acids
